butanol and isobutanol biosynthesis (engineered) in an organism or community that the file does not name
Subsystem of YL27 (AGStecher/OMM12-Resource), a genome-scale metabolic model of an organism or community that the file does not name. It holds 5 reactions and 3 genes.

1. pyruvate:thiamin diphosphate acetaldehydetransferase (decarboxylating) (rxn00011_c0), EC 2.2.1.6, 4.1.3.18
   Pyruvate + H+ + TPP -> CO2 + 2-Hydroxyethyl-ThPP  (cytosol)
   Genes: QQR10416_1

2. (2R,3S)-3-methylmalate:NAD+ oxidoreductase (rxn00735_c0), EC 1.1.1.85
   NAD + D-erythro-3-Methylmalate -> CO2 + NADH + 2-Oxobutyrate  (cytosol)
   Genes: QQR09666_1

3. Glycerol:NAD+ oxidoreductase (rxn00763_c0), EC 1.1.1.21, 1.1.1.139
   NAD + Glycerol <-> H+ + NADH + D-Glyceraldehyde  (cytosol)
   Genes: QQR09098_1

4. 3-Isopropylmalate:NAD+ oxidoreductase (rxn03062_c0), EC 1.1.1.85
   NAD + 3-Isopropylmalate <-> H+ + NADH + 2-isopropyl-3-oxosuccinate  (cytosol)
   Genes: QQR09666_1

5. 3-isopropylmalate dehydrogenase (rxn11245_c0), EC 1.1.1.85
   NAD + 3-Isopropylmalate -> CO2 + NADH + 4MOP  (cytosol)
   Genes: QQR09666_1